Pathway: Metabolic pathways - Aminobacter aminovorans (part 5 of 10)
KEGG pathway aak01100
Organism: Aminobacter aminovorans (Prokaryotes > Bacteria > Alphaproteobacteria > Aminobacter)
The steps and any description are KEGG's general ones. This genome's genes are matched to them by orthology.

[Leucine degradation, leucine => acetoacetate + acetyl-CoA (module M00036, partly present)]
5. From the product of step 3: 3-Methylbutanoyl-CoA <=> 3-Methylcrotonyl-CoA. 3-Methylbutanoyl-CoA + FAD <=> 3-Methylcrotonyl-CoA + FADH2 (R04095, EC 1.3.8.4, 1.3.8.7). Catalysed by acyl-CoA dehydrogenase: AA2016_1881, AA2016_3651, AA2016_5728; isovaleryl-CoA dehydrogenase: AA2016_4650.
6. 3-Methylcrotonyl-CoA <=> 3-Methylglutaconyl-CoA. ATP + 3-Methylcrotonyl-CoA + HCO3- <=> ADP + Orthophosphate + 3-Methylglutaconyl-CoA (R04138, EC 6.4.1.4). Catalysed by 3-methylcrotonyl-CoA carboxylase alpha subunit: AA2016_4655; 3-methylcrotonyl-CoA carboxylase beta subunit: AA2016_4654.
7. 3-Methylglutaconyl-CoA <=> (S)-3-Hydroxy-3-methylglutaryl-CoA. Reaction R02085. No gene is listed for this step.
8. (S)-3-Hydroxy-3-methylglutaryl-CoA <=> Acetoacetate. (S)-3-Hydroxy-3-methylglutaryl-CoA <=> Acetyl-CoA + Acetoacetate (R01360, EC 4.1.3.4). Catalysed by hydroxymethylglutaryl-CoA lyase: AA2016_6088.

[Methionine biosynthesis, aspartate => homoserine => methionine (module M00017, partly present)]
1. L-Aspartate <=> 4-Phospho-L-aspartate. Reaction R00480 (AA2016_1805, AA2016_5700), as in step 1 of module M00016.
2. 4-Phospho-L-aspartate <=> L-Aspartate 4-semialdehyde. Reaction R02291 (AA2016_0846), as in step 2 of module M00016.
3. L-Aspartate 4-semialdehyde <=> L-Homoserine. Reaction R01773 (AA2016_3392), as in step 3 of module M00018. Alternatively: Reaction R01775 (AA2016_3392), as in step 3 of module M00018.
4. L-Homoserine <=> O-Succinyl-L-homoserine. Succinyl-CoA + L-Homoserine <=> CoA + O-Succinyl-L-homoserine (R01777, EC 2.3.1.46). Catalysed by homoserine O-acetyltransferase/O-succinyltransferase: AA2016_3382; homoserine O-succinyltransferase/O-acetyltransferase: AA2016_1733.
5. O-Succinyl-L-homoserine <=> L-Cystathionine. Reaction R03260. No gene is listed for this step.
6. From the product of step 3: L-Homoserine <=> O-Phospho-L-homoserine. Reaction R01771 (AA2016_4829, AA2016_6183), as in step 4 of module M00018.
7. O-Phospho-L-homoserine <=> L-Cystathionine. Reaction R13363. No gene is listed for this step.
8. L-Cystathionine <=> L-Homocysteine. L-Cystathionine + H2O <=> L-Homocysteine + Ammonia + Pyruvate (R01286, EC 4.4.1.13). Catalysed by cysteine-S-conjugate beta-lyase: AA2016_4239, AA2016_6144; cysteine-S-conjugate beta-lyase: AA2016_4478.
9. L-Homocysteine <=> L-Methionine. 5-Methyltetrahydrofolate + L-Homocysteine <=> Tetrahydrofolate + L-Methionine (R00946, EC 2.1.1.13). Catalysed by 5-methyltetrahydrofolate--homocysteine methyltransferase: AA2016_0187, AA2016_3011, AA2016_3033.

[Ethylmalonyl pathway (module M00373, partly present)]
1. Acetyl-CoA <=> Acetoacetyl-CoA. Reaction R00238 (AA2016_1358, AA2016_1497, AA2016_3648, AA2016_3676, AA2016_4724, AA2016_4785, AA2016_5325, AA2016_6395), as in step 28 of module M00087.
2. Acetoacetyl-CoA <=> (R)-3-Hydroxybutanoyl-CoA. (R)-3-Hydroxybutanoyl-CoA + NADP+ <=> Acetoacetyl-CoA + NADPH + H+ (R01977, EC 1.1.1.36). Catalysed by acetoacetyl-CoA reductase: AA2016_1359.
3. (R)-3-Hydroxybutanoyl-CoA <=> Crotonoyl-CoA. Reaction R03027. No gene is listed for this step.
4. Crotonoyl-CoA <=> (2S)-Ethylmalonyl-CoA. Reaction R09291. No gene is listed for this step.
5. (2S)-Ethylmalonyl-CoA <=> (2R)-Ethylmalonyl-CoA (R09979, EC 5.1.99.1). Catalysed by methylmalonyl-CoA/ethylmalonyl-CoA epimerase: AA2016_2944.
6. (2R)-Ethylmalonyl-CoA <=> (2S)-Methylsuccinyl-CoA. Reaction R09292. No gene is listed for this step.
7. (2S)-Methylsuccinyl-CoA <=> 2-Methylfumaryl-CoA. Reaction R09293. No gene is listed for this step.
8. 2-Methylfumaryl-CoA <=> L-erythro-3-Methylmalyl-CoA. Reaction R05076. No gene is listed for this step.
9. L-erythro-3-Methylmalyl-CoA <=> Propanoyl-CoA + Glyoxylate. Propanoyl-CoA + Glyoxylate <=> L-erythro-3-Methylmalyl-CoA (R00934, EC 4.1.3.24). Catalysed by malyl-CoA/(S)-citramalyl-CoA lyase: AA2016_5786.
10. Glyoxylate <=> L-Malyl-CoA. Reaction R00473 (AA2016_5786), as in step 5 of module M00012.
11. L-Malyl-CoA <=> (S)-Malate. Reaction R10612. No gene is listed for this step.
12. From the product of step 9: Propanoyl-CoA <=> (S)-Methylmalonyl-CoA. Reaction R01859 (AA2016_0826, AA2016_0827), as in step 1 of module M00741.
13. (S)-Methylmalonyl-CoA <=> (R)-Methylmalonyl-CoA. Reaction R02765 (AA2016_2944), as in step 2 of module M00741.
14. (R)-Methylmalonyl-CoA <=> Succinyl-CoA. Reaction R00833 (AA2016_0824), as in step 3 of module M00741.

[Pimeloyl-ACP biosynthesis, BioC-BioH pathway, malonyl-ACP => pimeloyl-ACP (module M00572, partly present)]
1. Malonyl-[acyl-carrier protein] <=> Malonyl-[acp] methyl ester. Reaction R09543. No gene is listed for this step.
2. Malonyl-[acp] methyl ester <=> 3-Ketoglutaryl-[acp] methyl ester. Malonyl-[acp] methyl ester + Malonyl-[acyl-carrier protein] <=> 3-Ketoglutaryl-[acp] methyl ester + CO2 + Acyl-carrier protein (R10115, EC 2.3.1.179, 2.3.1.41). Catalysed by 3-oxoacyl-[acyl-carrier-protein] synthase I: AA2016_0012, AA2016_3612; 3-oxoacyl-[acyl-carrier-protein] synthase II: AA2016_3069, AA2016_3070, AA2016_4533.
3. 3-Ketoglutaryl-[acp] methyl ester <=> 3-Hydroxyglutaryl-[acp] methyl ester. 3-Ketoglutaryl-[acp] methyl ester + NADPH + H+ <=> 3-Hydroxyglutaryl-[acp] methyl ester + NADP+ (R10116, EC 1.1.1.100). Catalysed by 3-oxoacyl-[acyl-carrier protein] reductase: AA2016_1132, AA2016_2639, AA2016_3753, AA2016_3882, AA2016_4535, AA2016_4586, AA2016_5203.
4. 3-Hydroxyglutaryl-[acp] methyl ester <=> Enoylglutaryl-[acp] methyl ester. 3-Hydroxyglutaryl-[acp] methyl ester <=> Enoylglutaryl-[acp] methyl ester + H2O (R10117, EC 4.2.1.59). Catalysed by 3-hydroxyacyl-[acyl-carrier-protein] dehydratase: AA2016_3813.
5. Enoylglutaryl-[acp] methyl ester <=> Glutaryl-[acp] methyl ester. Enoylglutaryl-[acp] methyl ester + NADPH + H+ <=> Glutaryl-[acp] methyl ester + NADP+ (R10118, EC 1.3.1.10). Catalysed by enoyl-[acyl-carrier protein] reductase I: AA2016_0013, AA2016_4860.
6. Glutaryl-[acp] methyl ester <=> 3-Ketopimeloyl-[acp] methyl ester. Glutaryl-[acp] methyl ester + Malonyl-[acyl-carrier protein] <=> 3-Ketopimeloyl-[acp] methyl ester + CO2 + Acyl-carrier protein (R10119, EC 2.3.1.179, 2.3.1.41). Catalysed by 3-oxoacyl-[acyl-carrier-protein] synthase I: AA2016_0012, AA2016_3612; 3-oxoacyl-[acyl-carrier-protein] synthase II: AA2016_3069, AA2016_3070, AA2016_4533.
7. 3-Ketopimeloyl-[acp] methyl ester <=> 3-Hydroxypimeloyl-[acp] methyl ester. 3-Ketopimeloyl-[acp] methyl ester + NADPH + H+ <=> 3-Hydroxypimeloyl-[acp] methyl ester + NADP+ (R10120, EC 1.1.1.100). Catalysed by 3-oxoacyl-[acyl-carrier protein] reductase: AA2016_1132, AA2016_2639, AA2016_3753, AA2016_3882, AA2016_4535, AA2016_4586, AA2016_5203.
8. 3-Hydroxypimeloyl-[acp] methyl ester <=> Enoylpimeloyl-[acp] methyl ester. 3-Hydroxypimeloyl-[acp] methyl ester <=> Enoylpimeloyl-[acp] methyl ester + H2O (R10121, EC 4.2.1.59). Catalysed by 3-hydroxyacyl-[acyl-carrier-protein] dehydratase: AA2016_3813.
9. Enoylpimeloyl-[acp] methyl ester <=> Pimeloyl-[acyl-carrier protein] methyl ester. Enoylpimeloyl-[acp] methyl ester + NADPH + H+ <=> Pimeloyl-[acyl-carrier protein] methyl ester + NADP+ (R10122, EC 1.3.1.10). Catalysed by enoyl-[acyl-carrier protein] reductase I: AA2016_0013, AA2016_4860.
10. Pimeloyl-[acyl-carrier protein] methyl ester <=> Pimeloyl-[acyl-carrier protein]. Reaction R09725. No gene is listed for this step.

[C5 isoprenoid biosynthesis, non-mevalonate pathway (module M00096, partly present)]
1. D-Glyceraldehyde 3-phosphate + Pyruvate <=> 1-Deoxy-D-xylulose 5-phosphate. Pyruvate + D-Glyceraldehyde 3-phosphate <=> 1-Deoxy-D-xylulose 5-phosphate + CO2 (R05636, EC 2.2.1.7). Catalysed by 1-deoxy-D-xylulose-5-phosphate synthase: AA2016_4845.
2. 1-Deoxy-D-xylulose 5-phosphate <=> 2-C-Methyl-D-erythritol 4-phosphate. Reaction R05688. No gene is listed for this step.
3. 2-C-Methyl-D-erythritol 4-phosphate <=> 4-(Cytidine 5'-diphospho)-2-C-methyl-D-erythritol. 2-C-Methyl-D-erythritol 4-phosphate + CTP <=> 4-(Cytidine 5'-diphospho)-2-C-methyl-D-erythritol + Diphosphate (R05633, EC 2.7.7.60). Catalysed by 2-C-methyl-D-erythritol 4-phosphate cytidylyltransferase / 2-C-methyl-D-erythritol 2,4-cyclodiphosphate synthase: AA2016_3779.
4. 4-(Cytidine 5'-diphospho)-2-C-methyl-D-erythritol <=> 2-Phospho-4-(cytidine 5'-diphospho)-2-C-methyl-D-erythritol. 4-(Cytidine 5'-diphospho)-2-C-methyl-D-erythritol + ATP <=> 2-Phospho-4-(cytidine 5'-diphospho)-2-C-methyl-D-erythritol + ADP (R05634, EC 2.7.1.148). Catalysed by 4-diphosphocytidyl-2-C-methyl-D-erythritol kinase: AA2016_4884.
5. 2-Phospho-4-(cytidine 5'-diphospho)-2-C-methyl-D-erythritol <=> 2-C-Methyl-D-erythritol 2,4-cyclodiphosphate. 2-Phospho-4-(cytidine 5'-diphospho)-2-C-methyl-D-erythritol <=> 2-C-Methyl-D-erythritol 2,4-cyclodiphosphate + CMP (R05637, EC 4.6.1.12). Catalysed by 2-C-methyl-D-erythritol 4-phosphate cytidylyltransferase / 2-C-methyl-D-erythritol 2,4-cyclodiphosphate synthase: AA2016_3779.
6. 2-C-Methyl-D-erythritol 2,4-cyclodiphosphate <=> 1-Hydroxy-2-methyl-2-butenyl 4-diphosphate. 2-C-Methyl-D-erythritol 2,4-cyclodiphosphate + 2 Reduced ferredoxin <=> 1-Hydroxy-2-methyl-2-butenyl 4-diphosphate + H2O + 2 Oxidized ferredoxin (R08689, EC 1.17.7.1). Catalysed by (E)-4-hydroxy-3-methylbut-2-enyl-diphosphate synthase: AA2016_1347. Alternatively: 1-Hydroxy-2-methyl-2-butenyl 4-diphosphate + H2O + Oxidized flavodoxin <=> 2-C-Methyl-D-erythritol 2,4-cyclodiphosphate + Reduced flavodoxin (R10859, EC 1.17.7.3). Catalysed by (E)-4-hydroxy-3-methylbut-2-enyl-diphosphate synthase: AA2016_1347.
7. 1-Hydroxy-2-methyl-2-butenyl 4-diphosphate <=> Isopentenyl diphosphate. 1-Hydroxy-2-methyl-2-butenyl 4-diphosphate + 2 Reduced ferredoxin + 2 H+ <=> Isopentenyl diphosphate + 2 Oxidized ferredoxin + H2O (R05884, EC 1.17.7.4). Catalysed by 4-hydroxy-3-methylbut-2-en-1-yl diphosphate reductase: AA2016_4830.
8. Isopentenyl diphosphate <=> Dimethylallyl diphosphate. Reaction R01123. No gene is listed for this step.

[Lysine degradation, bacteria, L-lysine => glutarate => succinate/acetyl-CoA (module M00957, partly present)]
1. L-Lysine <=> 5-Aminopentanamide. Reaction R00449. No gene is listed for this step.
2. 5-Aminopentanamide <=> 5-Aminopentanoate. Reaction R02273. No gene is listed for this step.
3. 5-Aminopentanoate <=> 5-Oxopentanoate. 5-Aminopentanoate + 2-Oxoglutarate <=> 5-Oxopentanoate + L-Glutamate (R02274, EC 2.6.1.48). Catalysed by 4-aminobutyrate aminotransferase / (S)-3-amino-2-methylpropionate transaminase / 5-aminovalerate transaminase: AA2016_4129.
4. 5-Oxopentanoate <=> Glutarate. 5-Oxopentanoate + NAD+ + H2O <=> Glutarate + NADH + H+ (R02401, EC 1.2.1.20). Catalysed by succinate-semialdehyde dehydrogenase / glutarate-semialdehyde dehydrogenase: AA2016_0587, AA2016_3074, AA2016_3979, AA2016_4130, AA2016_5666, AA2016_6201, AA2016_6594.
5. Glutarate + 2-Oxoglutarate <=> (S)-2-Hydroxyglutarate + Succinate. Reaction R12216. No gene is listed for this step.
6. (S)-2-Hydroxyglutarate <=> 2-Oxoglutarate. Reaction R12217. No gene is listed for this step.
7. From the product of step 4: Glutarate <=> Glutaryl-CoA. Glutarate + Succinyl-CoA <=> Glutaryl-CoA + Succinate (R13035, EC 2.8.3.-). Catalysed by glutaryl-CoA transferase: AA2016_2766.
8. Glutaryl-CoA <=> Crotonoyl-CoA. Glutaryl-CoA + Electron-transferring flavoprotein <=> Crotonoyl-CoA + Reduced electron-transferring flavoprotein + CO2 (R02488, EC 1.3.8.6). Catalysed by glutaryl-CoA dehydrogenase: AA2016_4180.
9. Crotonoyl-CoA <=> (S)-3-Hydroxybutanoyl-CoA. Reaction R03026 (AA2016_5504, AA2016_1987, AA2016_6278, AA2016_6386, AA2016_5324), as in step 26 of module M00087.
10. (S)-3-Hydroxybutanoyl-CoA <=> Acetoacetyl-CoA. Reaction R01975 (AA2016_5324, AA2016_3654, AA2016_5725), as in step 27 of module M00087.
11. Acetoacetyl-CoA <=> Acetyl-CoA. Reaction R00238 (AA2016_1358, AA2016_1497, AA2016_3648, AA2016_3676, AA2016_4724, AA2016_4785, AA2016_5325, AA2016_6395), as in step 28 of module M00087.

[NAD biosynthesis, tryptophan => quinolinate => NAD (module M00912, partly present)]
1. L-Tryptophan <=> L-Formylkynurenine. L-Tryptophan + Oxygen <=> L-Formylkynurenine (R00678, EC 1.13.11.11). Catalysed by tryptophan 2,3-dioxygenase: AA2016_5747.
2. L-Formylkynurenine <=> L-Kynurenine. L-Formylkynurenine + H2O <=> Formate + L-Kynurenine (R01959, EC 3.5.1.9). Catalysed by arylformamidase: AA2016_3981, AA2016_5749.
3. L-Kynurenine <=> 3-Hydroxy-L-kynurenine. Reaction R01960. No gene is listed for this step.
4. 3-Hydroxy-L-kynurenine <=> 3-Hydroxyanthranilate. 3-Hydroxy-L-kynurenine + H2O <=> 3-Hydroxyanthranilate + L-Alanine (R02668, EC 3.7.1.3). Catalysed by kynureninase: AA2016_0864, AA2016_5741.
5. 3-Hydroxyanthranilate <=> 2-Amino-3-carboxymuconate semialdehyde. 3-Hydroxyanthranilate + Oxygen <=> 2-Amino-3-carboxymuconate semialdehyde (R02665, EC 1.13.11.6). Catalysed by 3-hydroxyanthranilate 3,4-dioxygenase: AA2016_3977.
6. 2-Amino-3-carboxymuconate semialdehyde <=> Quinolinate. Quinolinate + H2O <=> 2-Amino-3-carboxymuconate semialdehyde (R04293). Non-enzymatic.
7. Quinolinate <=> Nicotinate D-ribonucleotide. Reaction R03348 (AA2016_3989), as in step 3 of module M00115.
8. Nicotinate D-ribonucleotide <=> Deamino-NAD+. Reaction R03005 (AA2016_1304), as in step 4 of module M00115.
9. Deamino-NAD+ <=> NAD+. Reaction R00189 (AA2016_1128, AA2016_1129, AA2016_2715, AA2016_3892), as in step 5 of module M00115.

[Ubiquinone biosynthesis, O2-independent, prokaryotes, chorismate (+ polyprenyl-PP) => ubiquinol (module M00989, partly present)]
1. Chorismate <=> 4-Hydroxybenzoate. Reaction R01302. No gene is listed for this step.
2. 4-Hydroxybenzoate + all-trans-Polyprenyl diphosphate <=> 4-Hydroxy-3-polyprenylbenzoate. all-trans-Polyprenyl diphosphate + 4-Hydroxybenzoate <=> 4-Hydroxy-3-polyprenylbenzoate + Diphosphate (R05000, EC 2.5.1.39). Catalysed by 4-hydroxybenzoate polyprenyltransferase: AA2016_4869.
3. 4-Hydroxy-3-polyprenylbenzoate <=> 2-Polyprenylphenol. 2-Polyprenylphenol + CO2 <=> 4-Hydroxy-3-polyprenylbenzoate (R04985, EC 4.1.1.98). Catalysed by 4-hydroxy-3-polyprenylbenzoate decarboxylase: AA2016_5018; flavin prenyltransferase: AA2016_1198, AA2016_4959, AA2016_5017.
4. 2-Polyprenylphenol <=> 2-Polyprenyl-6-hydroxyphenol. 2-Polyprenylphenol + Prephenate + Acceptor <=> 2-Polyprenyl-6-hydroxyphenol + Phenylpyruvate + CO2 + Reduced acceptor (R13439, EC 1.97.1.15). Catalysed by 2-(all-trans-polyprenyl)phenol 6-hydroxylase (prephenate) UbiU: AA2016_5020; 2-(all-trans-polyprenyl)phenol 6-hydroxylase (prephenate) UbiV: AA2016_5021.
5. 2-Polyprenyl-6-hydroxyphenol <=> 2-Polyprenyl-6-methoxyphenol. 2-Polyprenyl-6-hydroxyphenol + S-Adenosyl-L-methionine <=> 2-Polyprenyl-6-methoxyphenol + S-Adenosyl-L-homocysteine (R08769, EC 2.1.1.222). Catalysed by 2-polyprenyl-6-hydroxyphenyl methylase / 3-demethylubiquinone-9 3-methyltransferase: AA2016_1804.
6. 2-Polyprenyl-6-methoxyphenol <=> 2-Methoxy-6-all-trans-polyprenyl-1,4-benzoquinol. 2-Polyprenyl-6-methoxyphenol + Prephenate + Acceptor <=> 2-Methoxy-6-all-trans-polyprenyl-1,4-benzoquinol + Phenylpyruvate + CO2 + Reduced acceptor (R13440, EC 1.97.1.15). Catalysed by 2-(all-trans-polyprenyl)phenol 6-hydroxylase (prephenate) UbiU: AA2016_5020; 2-(all-trans-polyprenyl)phenol 6-hydroxylase (prephenate) UbiV: AA2016_5021.
7. 2-Methoxy-6-all-trans-polyprenyl-1,4-benzoquinol <=> 5-Methoxy-2-methyl-3-(all-trans-polyprenyl)benzene-1,4-diol. S-Adenosyl-L-methionine + 2-Methoxy-6-all-trans-polyprenyl-1,4-benzoquinol <=> S-Adenosyl-L-homocysteine + 5-Methoxy-2-methyl-3-(all-trans-polyprenyl)benzene-1,4-diol (R09737, EC 2.1.1.201). Catalysed by demethylmenaquinone methyltransferase / 2-methoxy-6-polyprenyl-1,4-benzoquinol methylase: AA2016_0120.
8. 5-Methoxy-2-methyl-3-(all-trans-polyprenyl)benzene-1,4-diol <=> 3-Demethylubiquinol. 5-Methoxy-2-methyl-3-(all-trans-polyprenyl)benzene-1,4-diol + Prephenate + Acceptor <=> 3-Demethylubiquinol + Phenylpyruvate + CO2 + Reduced acceptor (R13441, EC 1.97.1.15). Catalysed by 2-(all-trans-polyprenyl)phenol 6-hydroxylase (prephenate) UbiU: AA2016_5020; 2-(all-trans-polyprenyl)phenol 6-hydroxylase (prephenate) UbiV: AA2016_5021.
9. 3-Demethylubiquinol <=> Ubiquinol. S-Adenosyl-L-methionine + 3-Demethylubiquinol <=> S-Adenosyl-L-homocysteine + Ubiquinol (R12657, EC 2.1.1.64). Catalysed by 2-polyprenyl-6-hydroxyphenyl methylase / 3-demethylubiquinone-9 3-methyltransferase: AA2016_1804.

[De novo pyrimidine biosynthesis, glutamine (+ PRPP) => UMP (module M00051, partly present)]
1. L-Glutamine <=> Carbamoyl phosphate. 2 ATP + L-Glutamine + HCO3- + H2O <=> 2 ADP + Orthophosphate + L-Glutamate + Carbamoyl phosphate (R00575, EC 6.3.5.5). Catalysed by carbamoyl-phosphate synthase large subunit: AA2016_2550; carbamoyl-phosphate synthase small subunit: AA2016_2572.
2. Carbamoyl phosphate <=> N-Carbamoyl-L-aspartate. Carbamoyl phosphate + L-Aspartate <=> Orthophosphate + N-Carbamoyl-L-aspartate (R01397, EC 2.1.3.2). Catalysed by aspartate carbamoyltransferase catalytic subunit: AA2016_3853.
3. N-Carbamoyl-L-aspartate <=> (S)-Dihydroorotate. (S)-Dihydroorotate + H2O <=> N-Carbamoyl-L-aspartate (R01993, EC 3.5.2.3). Catalysed by dihydroorotase: AA2016_3854, AA2016_4579, AA2016_5572.
4. (S)-Dihydroorotate <=> Orotate. (S)-Dihydroorotate + Quinone <=> Orotate + Hydroquinone (R01868, EC 1.3.5.2). Catalysed by dihydroorotate dehydrogenase: AA2016_5295.
5. Orotate + 5-Phospho-alpha-D-ribose 1-diphosphate <=> Orotidine 5'-phosphate. Orotidine 5'-phosphate + Diphosphate <=> Orotate + 5-Phospho-alpha-D-ribose 1-diphosphate (R01870, EC 2.4.2.10). Catalysed by orotate phosphoribosyltransferase: AA2016_4631.
6. Orotidine 5'-phosphate <=> UMP. Orotidine 5'-phosphate <=> UMP + CO2 (R00965, EC 4.1.1.23). Catalysed by orotidine-5'-phosphate decarboxylase: AA2016_0727.

[Trans-cinnamate degradation, trans-cinnamate => acetyl-CoA (module M00545, partly present)]
1. trans-Cinnamate <=> cis-3-(3-Carboxyethenyl)-3,5-cyclohexadiene-1,2-diol. trans-Cinnamate + Oxygen + NADH + H+ <=> cis-3-(3-Carboxyethenyl)-3,5-cyclohexadiene-1,2-diol + NAD+ (R06783, EC 1.14.12.19). Catalysed by 3-phenylpropionate/trans-cinnamate dioxygenase ferredoxin reductase component: AA2016_0502, AA2016_1169, AA2016_1196, AA2016_2135, AA2016_5380; 3-phenylpropionate/trans-cinnamate dioxygenase ferredoxin component: AA2016_2136.
2. cis-3-(3-Carboxyethenyl)-3,5-cyclohexadiene-1,2-diol <=> trans-2,3-Dihydroxycinnamate. Reaction R06785. No gene is listed for this step.
3. From the substrate of step 1: trans-Cinnamate <=> trans-3-Hydroxycinnamate. Reaction R06781. No gene is listed for this step.
4. trans-3-Hydroxycinnamate <=> trans-2,3-Dihydroxycinnamate. trans-3-Hydroxycinnamate + Oxygen + NADH + H+ <=> trans-2,3-Dihydroxycinnamate + H2O + NAD+ (R06787, EC 1.14.13.127). Catalysed by 3-(3-hydroxy-phenyl)propionate hydroxylase: AA2016_6097, AA2016_6581, AA2016_6624.
5. trans-2,3-Dihydroxycinnamate <=> 2-Hydroxy-6-ketononatrienedioate. Reaction R06788. No gene is listed for this step.
6. 2-Hydroxy-6-ketononatrienedioate <=> 2-Hydroxy-2,4-pentadienoate. 2-Hydroxy-6-ketononatrienedioate + H2O <=> 2-Hydroxy-2,4-pentadienoate + Fumarate (R06789, EC 3.7.1.14). Catalysed by 2-hydroxy-6-oxonona-2,4-dienedioate hydrolase: AA2016_6636.
7. 2-Hydroxy-2,4-pentadienoate <=> 4-Hydroxy-2-oxopentanoate. 2-Hydroxy-2,4-pentadienoate + H2O <=> 4-Hydroxy-2-oxopentanoate (R02601, EC 4.2.1.80). Catalysed by 2-keto-4-pentenoate hydratase: AA2016_6635.
8. 4-Hydroxy-2-oxopentanoate <=> Acetaldehyde. Acetaldehyde + Pyruvate <=> 4-Hydroxy-2-oxopentanoate (R00750, EC 4.1.3.39). Catalysed by 4-hydroxy 2-oxovalerate aldolase: AA2016_6633.
9. Acetaldehyde <=> Acetyl-CoA. Acetaldehyde + CoA + NAD+ <=> Acetyl-CoA + NADH + H+ (R00228, EC 1.2.1.10). Catalysed by acetaldehyde dehydrogenase: AA2016_6634.

[Lysine degradation, bacteria, L-lysine => D-lysine => succinate (module M00960, partly present)]
1. L-Lysine <=> D-Lysine (R00460, EC 5.1.1.10). Catalysed by amino-acid racemase: AA2016_2455.
2. D-Lysine <=> 6-Amino-2-oxohexanoate (R13034). Catalysed by D-lysine oxidase: AA2016_2697.
3. 6-Amino-2-oxohexanoate <=> Delta1-Piperideine-2-carboxylate. 6-Amino-2-oxohexanoate <=> Delta1-Piperideine-2-carboxylate + H2O (R04175). Non-enzymatic.
4. Delta1-Piperideine-2-carboxylate <=> L-Pipecolate. Reaction R02203. No gene is listed for this step.
5. L-Pipecolate <=> (S)-2,3,4,5-Tetrahydropyridine-2-carboxylate. (S)-2,3,4,5-Tetrahydropyridine-2-carboxylate <=> L-Pipecolate (R08414). Catalysed by L-pipecolate oxidase: AA2016_2684.
6. (S)-2,3,4,5-Tetrahydropyridine-2-carboxylate <=> L-2-Aminoadipate 6-semialdehyde. Reaction R02317. No gene is listed for this step.
7. L-2-Aminoadipate 6-semialdehyde <=> L-2-Aminoadipate (R13037). Catalysed by L-aminoadipate-semialdehyde dehydrogenase: AA2016_0936, AA2016_2685.
8. L-2-Aminoadipate <=> 2-Oxoadipate. L-2-Aminoadipate + 2-Oxoglutarate <=> 2-Oxoadipate + L-Glutamate (R01939, EC 2.6.1.39). Catalysed by 2-aminoadipate transaminase: AA2016_4907.
9. 2-Oxoadipate <=> (R)-2-Hydroxyglutarate. 2-Oxoadipate + Oxygen <=> (R)-2-Hydroxyglutarate + CO2 (R13011, EC 1.13.11.93). Catalysed by 2-oxoadipate dioxygenase/decarboxylase: AA2016_2687.
10. (R)-2-Hydroxyglutarate <=> 2-Oxoglutarate. Reaction R13036. No gene is listed for this step.
11. 2-Oxoglutarate <=> Succinate. Reaction R12216. No gene is listed for this step.

[PreQ1 biosynthesis, GTP => 7-Aminomethyl-7-deazaguanine (module M00988, partly present)]
1. GTP <=> Formamidopyrimidine nucleoside triphosphate. Reaction R00428 (AA2016_3397), as in step 1 of module M00126.
2. Formamidopyrimidine nucleoside triphosphate <=> 2,5-Diaminopyrimidine nucleoside triphosphate. Reaction R05046 (AA2016_3397), as in step 2 of module M00126.
3. 2,5-Diaminopyrimidine nucleoside triphosphate <=> 2,5-Diamino-6-(5'-triphosphoryl-3',4'-trihydroxy-2'-oxopentyl)-amino-4-oxopyrimidine. Reaction R05048 (AA2016_3397), as in step 3 of module M00126.
4. 2,5-Diamino-6-(5'-triphosphoryl-3',4'-trihydroxy-2'-oxopentyl)-amino-4-oxopyrimidine <=> 7,8-Dihydroneopterin 3'-triphosphate. Reaction R04639 (AA2016_3397), as in step 4 of module M00126.
5. 7,8-Dihydroneopterin 3'-triphosphate <=> 6-Carboxy-5,6,7,8-tetrahydropterin. 7,8-Dihydroneopterin 3'-triphosphate + H2O <=> 6-Carboxy-5,6,7,8-tetrahydropterin + Acetaldehyde + Triphosphate (R09959, EC 4.1.2.50). Catalysed by 6-pyruvoyltetrahydropterin/6-carboxytetrahydropterin synthase: AA2016_5583.
6. 6-Carboxy-5,6,7,8-tetrahydropterin <=> 7-Carboxy-7-carbaguanine. Reaction R10002. No gene is listed for this step.
7. 7-Carboxy-7-carbaguanine <=> 7-Cyano-7-carbaguanine. Reaction R09978. No gene is listed for this step.
8. 7-Cyano-7-carbaguanine <=> 7-Aminomethyl-7-carbaguanine. 7-Aminomethyl-7-carbaguanine + 2 NADP+ <=> 7-Cyano-7-carbaguanine + 2 NADPH + 2 H+ (R07605, EC 1.7.1.13). Catalysed by 7-cyano-7-deazaguanine reductase: AA2016_4183.

[Petrobactin biosynthesis, spermidine => petrobactin (module M01060, partly present)]
1. 3-Dehydroshikimate <=> 3,4-Dihydroxybenzoate. 3-Dehydroshikimate <=> 3,4-Dihydroxybenzoate + H2O (R01627, EC 4.2.1.118). Catalysed by 3-dehydroshikimate dehydratase: AA2016_0180.
2. 3,4-Dihydroxybenzoate <=> (3,4-Dihydroxybenzoyl)adenylate. ATP + 3,4-Dihydroxybenzoate <=> Diphosphate + (3,4-Dihydroxybenzoyl)adenylate (R12576, EC 6.2.1.62). Catalysed by 3,4-dihydroxybenzoate---[aryl-carrier protein] ligase: AA2016_0178.
3. (3,4-Dihydroxybenzoyl)adenylate <=> 3,4-Dihydroxybenzoyl-[aryl-carrier protein]. (3,4-Dihydroxybenzoyl)adenylate + Aryl-carrier protein <=> AMP + 3,4-Dihydroxybenzoyl-[aryl-carrier protein] (R12577, EC 6.2.1.62). Catalysed by 3,4-dihydroxybenzoate---[aryl-carrier protein] ligase: AA2016_0178.
4. New starting compound: Spermidine + Citrate <=> N-Citryl-spermidine. Spermidine + Citrate + ATP <=> N-Citryl-spermidine + AMP + Diphosphate (R12596, EC 6.3.2.-). Catalysed by spermidine-citrate ligase: AA2016_0176.
5. N-Citryl-spermidine <=> N8,N'8-Citryl-bis(spermidine). N-Citryl-spermidine + Spermidine + ATP <=> N8,N'8-Citryl-bis(spermidine) + AMP + Diphosphate (R12598, EC 6.3.2.-). Catalysed by 3,4-dihydroxybenzoyl-citryl-spermidine/N-citryl-spermidine--spermidine ligase: AA2016_0177.
6. N8,N'8-Citryl-bis(spermidine) <=> N1-(3,4-Dihydroxybenzoyl)-N8,N'8-citryl-bis(spermidine). N8,N'8-Citryl-bis(spermidine) + 3,4-Dihydroxybenzoyl-[aryl-carrier protein] <=> N1-(3,4-Dihydroxybenzoyl)-N8,N'8-citryl-bis(spermidine) + Aryl-carrier protein (R12600). Catalysed by petrobactin synthase: AA2016_0179.
7. From the product of step 4: N-Citryl-spermidine + 3,4-Dihydroxybenzoyl-[aryl-carrier protein] <=> N1-(3,4-Dihydroxybenzoyl)-N8-citryl spermidine. N-Citryl-spermidine + 3,4-Dihydroxybenzoyl-[aryl-carrier protein] <=> N1-(3,4-Dihydroxybenzoyl)-N8-citryl spermidine + Aryl-carrier protein (R12597). Catalysed by petrobactin synthase: AA2016_0179.
8. N1-(3,4-Dihydroxybenzoyl)-N8-citryl spermidine <=> N1-(3,4-Dihydroxybenzoyl)-N8,N'8-citryl-bis(spermidine). N1-(3,4-Dihydroxybenzoyl)-N8-citryl spermidine + Spermidine + ATP <=> N1-(3,4-Dihydroxybenzoyl)-N8,N'8-citryl-bis(spermidine) + AMP + Diphosphate (R12599, EC 6.3.2.-). Catalysed by 3,4-dihydroxybenzoyl-citryl-spermidine/N-citryl-spermidine--spermidine ligase: AA2016_0177.
9. N1-(3,4-Dihydroxybenzoyl)-N8,N'8-citryl-bis(spermidine) <=> Petrobactin. N1-(3,4-Dihydroxybenzoyl)-N8,N'8-citryl-bis(spermidine) + 3,4-Dihydroxybenzoyl-[aryl-carrier protein] <=> Petrobactin + Aryl-carrier protein (R12601). Catalysed by petrobactin synthase: AA2016_0179.

[Tyrosine degradation, tyrosine => homogentisate (module M00044, partly present)]
1. L-Tyrosine <=> 3-(4-Hydroxyphenyl)pyruvate. L-Tyrosine + 2-Oxoglutarate <=> 3-(4-Hydroxyphenyl)pyruvate + L-Glutamate (R00734, EC 2.6.1.1, 2.6.1.9). Catalysed by aspartate aminotransferase: AA2016_0641, AA2016_2052, AA2016_2539; aspartate aminotransferase: AA2016_5655; histidinol-phosphate aminotransferase: AA2016_1734, AA2016_4645, AA2016_5780.
2. 3-(4-Hydroxyphenyl)pyruvate <=> Homogentisate. 3-(4-Hydroxyphenyl)pyruvate + Oxygen <=> Homogentisate + CO2 (R02521, EC 1.13.11.27). Catalysed by 4-hydroxyphenylpyruvate dioxygenase: AA2016_5829.
3. Homogentisate <=> 4-Maleylacetoacetate. Homogentisate + Oxygen <=> 4-Maleylacetoacetate (R02519, EC 1.13.11.5). Catalysed by homogentisate 1,2-dioxygenase: AA2016_5832.
4. 4-Maleylacetoacetate <=> 4-Fumarylacetoacetate (R03181, EC 5.2.1.2). Catalysed by maleylacetoacetate isomerase: AA2016_5834.
5. 4-Fumarylacetoacetate <=> Acetoacetate + Fumarate. Acetoacetate + Fumarate <=> 4-Fumarylacetoacetate + H2O (R01364, EC 3.7.1.2). Catalysed by fumarylacetoacetate (FAA) hydrolase: AA2016_4172, AA2016_5833.

[Pyridoxal phosphate biosynthesis, erythrose-4P => pyridoxal-P (module M00124, partly present)]
1. D-Erythrose 4-phosphate <=> 4-Phospho-D-erythronate. Reaction R01825. No gene is listed for this step.
2. 4-Phospho-D-erythronate <=> 2-Oxo-3-hydroxy-4-phosphobutanoate. Reaction R04210. No gene is listed for this step.
3. 2-Oxo-3-hydroxy-4-phosphobutanoate <=> O-Phospho-4-hydroxy-L-threonine. O-Phospho-4-hydroxy-L-threonine + 2-Oxoglutarate <=> 2-Oxo-3-hydroxy-4-phosphobutanoate + L-Glutamate (R05085, EC 2.6.1.52). Catalysed by phosphoserine aminotransferase: AA2016_1382.
4. O-Phospho-4-hydroxy-L-threonine <=> 2-Amino-3-oxo-4-phosphonooxybutyrate. O-Phospho-4-hydroxy-L-threonine + NAD+ <=> 2-Amino-3-oxo-4-phosphonooxybutyrate + NADH + H+ (R05681, EC 1.1.1.262). Catalysed by 4-hydroxythreonine-4-phosphate dehydrogenase: AA2016_4528, AA2016_6198.
5. 2-Amino-3-oxo-4-phosphonooxybutyrate <=> 3-Amino-2-oxopropyl phosphate. 2-Amino-3-oxo-4-phosphonooxybutyrate <=> 3-Amino-2-oxopropyl phosphate + CO2 (R07406, EC 1.1.1.262). Catalysed by 4-hydroxythreonine-4-phosphate dehydrogenase: AA2016_4528, AA2016_6198.
6. 3-Amino-2-oxopropyl phosphate <=> Pyridoxine phosphate. 3-Amino-2-oxopropyl phosphate + 1-Deoxy-D-xylulose 5-phosphate <=> Pyridoxine phosphate + Orthophosphate + 2 H2O (R05838, EC 2.6.99.2). Catalysed by pyridoxine 5-phosphate synthase: AA2016_2882.
7. Pyridoxine phosphate <=> Pyridoxal phosphate. Pyridoxine phosphate + Oxygen <=> Hydrogen peroxide + Pyridoxal phosphate (R00278, EC 1.4.3.5). Catalysed by pyridoxamine 5'-phosphate oxidase: AA2016_4863.

[Thiamine biosynthesis, prokaryotes, AIR (+ DXP/glycine) => TMP/TPP (module M00895, partly present)]
1. Sulfur-carrier protein <=> Adenylyl-[sulfur-carrier protein]. Reaction R07459. No gene is listed for this step.
2. Adenylyl-[sulfur-carrier protein] <=> Thiocarboxy-[sulfur-carrier protein]. Reaction R07461. No gene is listed for this step.
3. New starting compound: Glycine <=> Iminoglycine. Glycine + Oxygen <=> Iminoglycine + Hydrogen peroxide (R07463, EC 1.4.3.19). Catalysed by glycine oxidase: AA2016_1687.
4. 1-Deoxy-D-xylulose 5-phosphate + Iminoglycine + Thiocarboxy-[sulfur-carrier protein] <=> 2-[(2R,5Z)-2-Carboxy-4-methylthiazol-5(2H)-ylidene]ethyl phosphate. 1-Deoxy-D-xylulose 5-phosphate + Iminoglycine + Thiocarboxy-[sulfur-carrier protein] <=> 2-[(2R,5Z)-2-Carboxy-4-methylthiazol-5(2H)-ylidene]ethyl phosphate + Sulfur-carrier protein + 2 H2O (R10247, EC 2.8.1.10). Catalysed by thiazole synthase: AA2016_1685.
5. 2-[(2R,5Z)-2-Carboxy-4-methylthiazol-5(2H)-ylidene]ethyl phosphate <=> 2-(2-Carboxy-4-methylthiazol-5-yl)ethyl phosphate. Reaction R09977. No gene is listed for this step.
6. New starting compound: Aminoimidazole ribotide <=> 4-Amino-2-methyl-5-(phosphooxymethyl)pyrimidine. Aminoimidazole ribotide + S-Adenosyl-L-methionine <=> 4-Amino-2-methyl-5-(phosphooxymethyl)pyrimidine + 5'-Deoxyadenosine + L-Methionine + Formate + CO (R03472, EC 4.1.99.17). Catalysed by phosphomethylpyrimidine synthase: AA2016_1688.
7. 4-Amino-2-methyl-5-(phosphooxymethyl)pyrimidine <=> 4-Amino-5-hydroxymethyl-2-methylpyrimidine diphosphate. ATP + 4-Amino-2-methyl-5-(phosphooxymethyl)pyrimidine <=> ADP + 4-Amino-5-hydroxymethyl-2-methylpyrimidine diphosphate (R04509, EC 2.7.4.7). Catalysed by hydroxymethylpyrimidine/phosphomethylpyrimidine kinase: AA2016_1683.
8. 4-Amino-5-hydroxymethyl-2-methylpyrimidine diphosphate + 2-(2-Carboxy-4-methylthiazol-5-yl)ethyl phosphate <=> Thiamin monophosphate. 4-Amino-5-hydroxymethyl-2-methylpyrimidine diphosphate + 2-(2-Carboxy-4-methylthiazol-5-yl)ethyl phosphate <=> Thiamin monophosphate + Diphosphate + CO2 (R10712, EC 2.5.1.3). Catalysed by thiamine-phosphate pyrophosphorylase: AA2016_1414, AA2016_1684.
9. Thiamin monophosphate <=> Thiamin diphosphate. Reaction R00617. No gene is listed for this step.

[Methylcitrate cycle (module M00982, partly present)]
1. Oxaloacetate + Propanoyl-CoA <=> 2-Methylcitrate. Reaction R00931. No gene is listed for this step.
2. 2-Methylcitrate <=> 2-Methyl-trans-aconitate. Reaction R11263. No gene is listed for this step.
